Arginine and proline metabolism - Rhodoferax sp. AJA081-3
KEGG pathway rhoa00330
Organism: Rhodoferax sp. AJA081-3 (Prokaryotes > Bacteria > Betaproteobacteria > Rhodoferax)
Derived from the reference map by orthology, which does not show that the pathway is active here.
Class: Metabolism > Amino acid metabolism

## Proline biosynthesis, glutamate => proline (module M00015, complete in this genome)
Step 1: L-Glutamate => L-Glutamyl 5-phosphate. ATP + L-Glutamate <=> ADP + L-Glutamyl 5-phosphate (R00239, EC 2.7.2.11). Catalysed by glutamate 5-kinase: HZ993_21125.
Step 2: L-Glutamyl 5-phosphate => L-Glutamate 5-semialdehyde. L-Glutamate 5-semialdehyde + Orthophosphate + NADP+ <=> L-Glutamyl 5-phosphate + NADPH + H+ (R03313, EC 1.2.1.41). Catalysed by glutamate-5-semialdehyde dehydrogenase: HZ993_16760.
Step 3: L-Glutamate 5-semialdehyde <=> (S)-1-Pyrroline-5-carboxylate. L-Glutamate 5-semialdehyde <=> (S)-1-Pyrroline-5-carboxylate + H2O (R03314). Non-enzymatic.
Step 4: (S)-1-Pyrroline-5-carboxylate <=> L-Proline. L-Proline + NADP+ <=> (S)-1-Pyrroline-5-carboxylate + NADPH + H+ (R01251, EC 1.5.1.2). Catalysed by pyrroline-5-carboxylate reductase: HZ993_17355.

## Polyamine biosynthesis, arginine => agmatine => putrescine => spermidine (module M00133, partly present)
Step 1: L-Arginine => Agmatine. L-Arginine <=> Agmatine + CO2 (R00566, EC 4.1.1.19). Catalysed by arginine decarboxylase: HZ993_02430.
Step 2: Agmatine => Putrescine. Reaction R01157. No gene is listed for this step.
Step 3: New starting compound: S-Adenosyl-L-methionine => S-Adenosylmethioninamine. Reaction R00178. No gene is listed for this step.
Step 4: S-Adenosylmethioninamine + Putrescine => Spermidine. S-Adenosylmethioninamine + Putrescine <=> 5'-Methylthioadenosine + Spermidine (R01920, EC 2.5.1.16). Catalysed by spermidine synthase: HZ993_15460.

## Further reactions
- (S)-1-Pyrroline-5-carboxylate <=> L-Proline. L-Proline + NAD+ <=> (S)-1-Pyrroline-5-carboxylate + NADH + H+ (R01248, EC 1.5.1.2). Catalysed by pyrroline-5-carboxylate reductase: HZ993_17355.
- L-Arginine => L-Ornithine. L-Arginine + H2O <=> L-Ornithine + Urea (R00551, EC 3.5.3.1). Catalysed by arginase: HZ993_16675.
- 4-Guanidinobutanamide => 4-Guanidinobutanoate. 4-Guanidinobutanamide + H2O <=> 4-Guanidinobutanoate + Ammonia (R03180, EC 3.5.1.4). Catalysed by amidase: HZ993_08495.
- Creatinine <=> Creatine. Creatinine + H2O <=> Creatine (R01884, EC 3.5.2.10). Catalysed by creatinine amidohydrolase: HZ993_11195.
- Creatinine => N-Methylhydantoin. Creatinine + H2O <=> N-Methylhydantoin + Ammonia (R02922, EC 3.5.4.21). Catalysed by cytosine/creatinine deaminase: HZ993_03805.
- L-1-Pyrroline-3-hydroxy-5-carboxylate => Hydroxyproline. Hydroxyproline + NAD+ <=> L-1-Pyrroline-3-hydroxy-5-carboxylate + NADH + H+ (R03291, EC 1.5.1.2). Catalysed by pyrroline-5-carboxylate reductase: HZ993_17355.
- L-1-Pyrroline-3-hydroxy-5-carboxylate => Hydroxyproline. Hydroxyproline + NADP+ <=> L-1-Pyrroline-3-hydroxy-5-carboxylate + NADPH + H+ (R03293, EC 1.5.1.2). Catalysed by pyrroline-5-carboxylate reductase: HZ993_17355.
- L-erythro-4-Hydroxyglutamate => (4R)-4-Hydroxy-2-oxoglutarate. D-Aspartate + (4R)-4-Hydroxy-2-oxoglutarate <=> Oxaloacetate + L-erythro-4-Hydroxyglutamate (R05053, EC 2.6.1.21). Catalysed by D-alanine transaminase: HZ993_12945.
- L-Ornithine <=> L-Proline. L-Ornithine <=> L-Proline + Ammonia (R00671, EC 4.3.1.12). Catalysed by ornithine cyclodeaminase: HZ993_16670, HZ993_20070.
- Peptide => L-Proline. Peptide + H2O <=> L-Proline + Peptide (R00135, EC 3.4.11.5). Catalysed by proline iminopeptidase: pip (HZ993_22680).

## Modules complete in this genome
- Proline biosynthesis, glutamate => proline (M00015)
